Cardiolipin Biosynthesis CL(18:1(9Z)/14:0/18:4(6Z,9Z,12Z,15Z)/20:4(5Z,8Z,11Z,14Z)) (SMP0651817)

Organism: Rattus norvegicus
Category: Metabolite Pathway / Metabolic
Propagated by homology from SMP0213936

Description:
Cardiolipin (CL) is an important component of the inner mitochondrial membrane where it constitutes about 20% of the total lipid composition. It is essential for the optimal function of numerous enzymes that are involved in mitochondrial energy metabolism (Wikipedia). Cardiolipin biosynthesis occurs mainly in the mitochondria, but there also exists an alternative synthesis route for CDP-diacylglycerol that takes place in the endoplasmic reticulum. This second route may supplement this pathway. All membrane-localized enzymes are coloured dark green in the image. First, dihydroxyacetone phosphate (or glycerone phosphate) from glycolysis is used by the cytosolic enzyme glycerol-3-phosphate dehydrogenase [NAD(+)] to synthesize sn-glycerol 3-phosphate. Second, the mitochondrial outer membrane enzyme glycerol-3-phosphate acyltransferase esterifies an acyl-group to the sn-1 position of sn-glycerol 3-phosphate to form 1-acyl-sn-glycerol 3-phosphate (lysophosphatidic acid or LPA). Third, the enzyme 1-acyl-sn-glycerol-3-phosphate acyltransferase converts LPA into phosphatidic acid (PA or 1,2-diacyl-sn-glycerol 3-phosphate) by esterifying an acyl-group to the sn-2 position of the glycerol backbone. PA is then transferred to the inner mitochondrial membrane to continue cardiolipin synthesis. Fourth, magnesium-dependent phosphatidate cytidylyltransferase catalyzes the conversion of PA into CDP-diacylglycerol. Fifth, CDP-diacylglycerol--glycerol-3-phosphate 3-phosphatidyltransferase synthesizes phosphatidylglycerophosphate (PGP). Sixth, phosphatidylglycerophosphatase and protein-tyrosine phosphatase dephosphorylates PGP to form phosphatidylglycerol (PG). Last, cardiolipin synthase catalyzes the synthesis of cardiolipin by transferring a phosphatidyl group from a second CDP-diacylglycerol to PG. It requires a divalent metal cation cofactor.

References:
PMID 15057822, PMID 22673903, PMID 15489334, PMID 15632090